EMBL GEMs Corynebacterium jeikeium FDAARGOS 328: Sterol Biosynthesis
Organism: Corynebacterium jeikeium FDAARGOS 328
6 reactions and 3 genes.
The model file names no subsystems; reactions are grouped by the subsystem or pathway that their identifiers have in BiGG, VMH, KEGG or MetaCyc, so a group may be only a fragment of its pathway.

reaction | equation | compartment | EC | gene rule | PMID
MEVK1: Mevalonate kinase  atp | ATP + R Mevalonate → ADP + H+ + R 5 Phosphomevalonate | cytosol | 2.7.1.36 | WP_038627701.1 | -
PMEVK: Phosphomevalonate kinase | ATP + R 5 Phosphomevalonate → ADP + R 5 Diphosphomevalonate | cytosol | 2.7.4.2 | WP_088611928.1 | -
DPMVD: Diphosphomevalonate decarboxylase | ATP + R 5 Diphosphomevalonate → ADP + CO2 + Isopentenyl diphosphate + Phosphate | cytosol | 4.1.1.33 | WP_088611927.1 | -
MEVK2: Mevalonate kinase  ctp | CTP + R Mevalonate → CDP + H+ + R 5 Phosphomevalonate | cytosol | 2.7.1.36 | WP_038627701.1 | -
MEVK3: Mevalonate kinase  gtp | GTP + R Mevalonate → GDP + H+ + R 5 Phosphomevalonate | cytosol | 2.7.1.36 | WP_038627701.1 | -
MEVK4: Mevalonate kinase  utp | UTP + R Mevalonate → H+ + UDP + R 5 Phosphomevalonate | cytosol | 2.7.1.36 | WP_038627701.1 | -

Genes: WP_088611927.1, WP_038627701.1, WP_088611928.1